galactolipid synthesis, eukaryotic pathway in an organism or community that the file does not name
Subsystem of Model Exported from COBRA Toolbox (emilpaulitz/PCM), a genome-scale metabolic model of an organism or community that the file does not name. It holds 16 reactions and 3 genes.

reaction | equation | compartment | EC | gene rule | PMID
MGDGS_h4: monogalactosyldiacylglycerol synthase | UDP-alpha-D-galactose [chloroplast] + [GL0201] DG(18:2(9Z,12Z)/18:2(9Z,12Z)) [chloroplastMembrane] + 0.447453 prot_standard [chloroplast] => Uridine diphosphate [chloroplast] + H+, proton [chloroplast] + [GL0501] MGDG(18:2(9Z,12Z)/18:2(9Z,12Z)) [chloroplastMembrane] | several | 2.4.1.46 | - | -
FAD6_h12: omega-6 fatty acid desaturase, chloroplastic | O2, oxygen [chloroplast] + 2 H+, proton [chloroplast] + 2 Reduced ferredoxin [chloroplast] + [GL0501] MGDG(18:1(9Z)/18:2(9Z,12Z)) [chloroplastMembrane] + 91.6879 prot_G01027 [chloroplast] => 2 H2O, water [chloroplast] + 2 Oxidized ferredoxin [chloroplast] + [GL0501] MGDG(18:2(9Z,12Z)/18:2(9Z,12Z)) [chloroplastMembrane] | several | 1.14.19.23 | ATZin9_4G38430 | -
DGDGS_h15: digalactosyldiacylglycerol synthase | UDP-alpha-D-galactose [chloroplast] + [GL0501] MGDG(18:2(9Z,12Z)/18:2(9Z,12Z)) [chloroplastMembrane] + 0.447453 prot_standard [chloroplast] => Uridine diphosphate [chloroplast] + H+, proton [chloroplast] + [GL0501] DGDG(18:2(9Z,12Z)/18:2(9Z,12Z)) [chloroplastMembrane] | several | 2.4.1.241 | - | -
FAD6_h13: omega-6 fatty acid desaturase, chloroplastic | O2, oxygen [chloroplast] + 2 H+, proton [chloroplast] + 2 Reduced ferredoxin [chloroplast] + [GL0501] DGDG(18:1(9Z)_18:2(9Z,12Z)) [chloroplastMembrane] + 91.6879 prot_G01027 [chloroplast] => 2 H2O, water [chloroplast] + 2 Oxidized ferredoxin [chloroplast] + [GL0501] DGDG(18:2(9Z,12Z)/18:2(9Z,12Z)) [chloroplastMembrane] | several | 1.14.19.23 | ATZin9_4G38430 | -
FAD7_8_h15_EXP_1: sn-2 acyl-lipid omega-3 desaturase, chloroplastic | O2, oxygen [chloroplast] + 2 H+, proton [chloroplast] + 2 Reduced ferredoxin [chloroplast] + [GL0501] DGDG(18:2(9Z,12Z)/18:2(9Z,12Z)) [chloroplastMembrane] + 70.4592 prot_G00810 [chloroplast] => 2 H2O, water [chloroplast] + 2 Oxidized ferredoxin [chloroplast] + [GL0501] DGDG(18:2(9Z,12Z)_18:3(9Z,12Z,15Z)) [chloroplastMembrane] | several | 1.14.19.35 | ATZin9_3G20040 | -
FAD7_8_h16_EXP_1: sn-2 acyl-lipid omega-3 desaturase, chloroplastic | O2, oxygen [chloroplast] + 2 H+, proton [chloroplast] + 2 Reduced ferredoxin [chloroplast] + [GL0501] DGDG(18:2(9Z,12Z)_18:3(9Z,12Z,15Z)) [chloroplastMembrane] + 70.4592 prot_G00810 [chloroplast] => 2 H2O, water [chloroplast] + 2 Oxidized ferredoxin [chloroplast] + [GL0501] DGDG(18:3(9Z,12Z,15Z)/18:3(9Z,12Z,15Z)) [chloroplastMembrane] | several | 1.14.19.35 | ATZin9_3G20040 | -
FAD7_8_h16_EXP_2: sn-2 acyl-lipid omega-3 desaturase, chloroplastic | O2, oxygen [chloroplast] + 2 H+, proton [chloroplast] + 2 Reduced ferredoxin [chloroplast] + [GL0501] DGDG(18:2(9Z,12Z)_18:3(9Z,12Z,15Z)) [chloroplastMembrane] + 69.0637 prot_G01387 [chloroplast] => 2 H2O, water [chloroplast] + 2 Oxidized ferredoxin [chloroplast] + [GL0501] DGDG(18:3(9Z,12Z,15Z)/18:3(9Z,12Z,15Z)) [chloroplastMembrane] | several | 1.14.19.35 | ATZin9_5G14350 | -
FAD7_8_h15_EXP_2: sn-2 acyl-lipid omega-3 desaturase, chloroplastic | O2, oxygen [chloroplast] + 2 H+, proton [chloroplast] + 2 Reduced ferredoxin [chloroplast] + [GL0501] DGDG(18:2(9Z,12Z)/18:2(9Z,12Z)) [chloroplastMembrane] + 69.0637 prot_G01387 [chloroplast] => 2 H2O, water [chloroplast] + 2 Oxidized ferredoxin [chloroplast] + [GL0501] DGDG(18:2(9Z,12Z)_18:3(9Z,12Z,15Z)) [chloroplastMembrane] | several | 1.14.19.35 | ATZin9_5G14350 | -
FAD7_8_h11_EXP_1: sn-2 acyl-lipid omega-3 desaturase, chloroplastic | O2, oxygen [chloroplast] + 2 H+, proton [chloroplast] + 2 Reduced ferredoxin [chloroplast] + [GL0501] MGDG(16:0/18:2(9Z,12Z)), eukaryotic [chloroplastMembrane] + 70.4592 prot_G00810 [chloroplast] => 2 H2O, water [chloroplast] + 2 Oxidized ferredoxin [chloroplast] + [GL0501] MGDG(16:0/18:3(9Z,12Z,15Z)), eukaryotic [chloroplastMembrane] | several | 1.14.19.35 | ATZin9_3G20040 | -
FAD7_8_h11_EXP_2: sn-2 acyl-lipid omega-3 desaturase, chloroplastic | O2, oxygen [chloroplast] + 2 H+, proton [chloroplast] + 2 Reduced ferredoxin [chloroplast] + [GL0501] MGDG(16:0/18:2(9Z,12Z)), eukaryotic [chloroplastMembrane] + 69.0637 prot_G01387 [chloroplast] => 2 H2O, water [chloroplast] + 2 Oxidized ferredoxin [chloroplast] + [GL0501] MGDG(16:0/18:3(9Z,12Z,15Z)), eukaryotic [chloroplastMembrane] | several | 1.14.19.35 | ATZin9_5G14350 | -
FAD7_8_h12_EXP_1: sn-2 acyl-lipid omega-3 desaturase, chloroplastic | O2, oxygen [chloroplast] + 2 H+, proton [chloroplast] + 2 Reduced ferredoxin [chloroplast] + [GL0501] MGDG(18:2(9Z,12Z)/18:2(9Z,12Z)) [chloroplastMembrane] + 70.4592 prot_G00810 [chloroplast] => 2 H2O, water [chloroplast] + 2 Oxidized ferredoxin [chloroplast] + [GL0501] MGDG(18:2(9Z,12Z)_18:3(9Z,12Z,15Z)) [chloroplastMembrane] | several | 1.14.19.35 | ATZin9_3G20040 | -
FAD7_8_h13_EXP_1: sn-2 acyl-lipid omega-3 desaturase, chloroplastic | O2, oxygen [chloroplast] + 2 H+, proton [chloroplast] + 2 Reduced ferredoxin [chloroplast] + [GL0501] MGDG(18:2(9Z,12Z)_18:3(9Z,12Z,15Z)) [chloroplastMembrane] + 70.4592 prot_G00810 [chloroplast] => 2 H2O, water [chloroplast] + 2 Oxidized ferredoxin [chloroplast] + [GL0501] MGDG(18:3(9Z,12Z,15Z)/18:3(9Z,12Z,15Z)) [chloroplastMembrane] | several | 1.14.19.35 | ATZin9_3G20040 | -
FAD7_8_h13_EXP_2: sn-2 acyl-lipid omega-3 desaturase, chloroplastic | O2, oxygen [chloroplast] + 2 H+, proton [chloroplast] + 2 Reduced ferredoxin [chloroplast] + [GL0501] MGDG(18:2(9Z,12Z)_18:3(9Z,12Z,15Z)) [chloroplastMembrane] + 69.0637 prot_G01387 [chloroplast] => 2 H2O, water [chloroplast] + 2 Oxidized ferredoxin [chloroplast] + [GL0501] MGDG(18:3(9Z,12Z,15Z)/18:3(9Z,12Z,15Z)) [chloroplastMembrane] | several | 1.14.19.35 | ATZin9_5G14350 | -
FAD7_8_h12_EXP_2: sn-2 acyl-lipid omega-3 desaturase, chloroplastic | O2, oxygen [chloroplast] + 2 H+, proton [chloroplast] + 2 Reduced ferredoxin [chloroplast] + [GL0501] MGDG(18:2(9Z,12Z)/18:2(9Z,12Z)) [chloroplastMembrane] + 69.0637 prot_G01387 [chloroplast] => 2 H2O, water [chloroplast] + 2 Oxidized ferredoxin [chloroplast] + [GL0501] MGDG(18:2(9Z,12Z)_18:3(9Z,12Z,15Z)) [chloroplastMembrane] | several | 1.14.19.35 | ATZin9_5G14350 | -
FAD7_8_h14_EXP_1: sn-2 acyl-lipid omega-3 desaturase, chloroplastic | O2, oxygen [chloroplast] + 2 H+, proton [chloroplast] + 2 Reduced ferredoxin [chloroplast] + [GL0501] DGDG(16:0/18:2(9Z,12Z)), eukaryotic [chloroplastMembrane] + 70.4592 prot_G00810 [chloroplast] => 2 H2O, water [chloroplast] + 2 Oxidized ferredoxin [chloroplast] + [GL0501] DGDG(16:0/18:3(9Z,12Z,15Z)), eukaryotic [chloroplastMembrane] | several | 1.14.19.35 | ATZin9_3G20040 | -
FAD7_8_h14_EXP_2: sn-2 acyl-lipid omega-3 desaturase, chloroplastic | O2, oxygen [chloroplast] + 2 H+, proton [chloroplast] + 2 Reduced ferredoxin [chloroplast] + [GL0501] DGDG(16:0/18:2(9Z,12Z)), eukaryotic [chloroplastMembrane] + 69.0637 prot_G01387 [chloroplast] => 2 H2O, water [chloroplast] + 2 Oxidized ferredoxin [chloroplast] + [GL0501] DGDG(16:0/18:3(9Z,12Z,15Z)), eukaryotic [chloroplastMembrane] | several | 1.14.19.35 | ATZin9_5G14350 | -

Genes: ATZin9_4G38430, ATZin9_3G20040, ATZin9_5G14350